Arginine and proline metabolism in Salmonella enterica subsp enterica serovar Dublin str UC16
Subsystem of AGORA2 Salmonella enterica subsp enterica serovar Dublin str UC16, a genome-scale metabolic model of Salmonella enterica subsp enterica serovar Dublin str UC16, version 2.01. It holds 46 reactions and 70 genes.

- 1-Pyrroline-4-hydroxy-2-carboxylate + H2O + H+ <-> 2,5-Dioxopentanoate + Ammonium in the cytosol. 1-Pyrroline-4-hydroxy-2-carboxylate aminohydrolase (decyclizing) (EC 3.5.4.22), encoded by A670_RS15095.
- 5-Deoxyadenosine + H2O -> 5-deoxyribose + Adenine in the cytosol. 5-deoxyadenosine nuclosidase, no gene assigned.
- N(2)-acetyl-L-ornithine + 2-Oxoglutarate <-> 2-acetamido-5-oxopentanoate + L-glutamate in the cytosol. acetylornithine transaminase (EC 2.6.1.11), encoded by 1192688.3.2674_7.peg.
- ATP + L-glutamate -> ADP + L-Glutamate 5-phosphate in the cytosol. glutamate 5-kinase (EC 2.7.2.11), encoded by 1192688.3.3929.peg.
- L-Glutamate 5-phosphate + H+ + NADPH <-> L-Glutamate 5-semialdehyde + NADP+ + phosphate in the cytosol. Glutamate-5-semialdehyde dehydrogenase, reversible (EC 1.2.1.41), encoded by 1192688.3.3930.peg.
- N(2)-acetyl-L-ornithine + L-glutamate <-> N-acetyl-L-glutamate(2-) + Ornithine in the cytosol. ornithine transacetylase (EC 2.3.1.35), encoded by 1192688.3.2673.peg.
- N-acetyl-L-glutamate(2-) + ATP -> N-acetyl-L-gamma-glutamyl phosphate(3-) + ADP in the cytosol. acetylglutamate kinase (EC 2.7.2.8), encoded by (A670_RS24850 or WP_001068659.1) or (A670_RS24850 or WP_001068659.1).
- 4-Aminobutanoate + L-arginine <-> 4-Guanidinobutanoate + Ornithine in the cytosol. L-Arginine:glycine amidinotransferase, encoded by WP_000130175.1 or A670_RS26415 or A670_RS08675 or A670_RS24790.
- 4-Guanidinobutanoate + H2O <-> 4-Aminobutanoate + Urea in the cytosol. 4-Guanidinobutanoate amidinohydrolase, encoded by WP_001752161.1 or A670_RS23790.
- S-Adenosyl-L-methionine + H+ -> S-Adenosylmethioninamine + CO2 in the cytosol. Adenosylmethionine Decarboxylase (EC 4.1.1.50), encoded by A670_RS0106530.
- Allophanate + H2O + 3 H+ -> 2 CO2 + 2 Ammonium in the cytosol. allophanate hydrolase (EC 3.5.1.54), encoded by A670_RS17285 and A670_RS17290.
- 4-Guanidinobutanamide + H2O -> 4-Guanidinobutanoate + Ammonium in the cytosol. amidase (EC 3.5.1.4), encoded by A670_RS10595.
- H2O + 2-Phenylacetamide -> Ammonium + phenylacetate in the cytosol. amidase (EC 3.5.1.4), encoded by A670_RS10595.
- Acetamide + H2O -> Acetate + Ammonium in the cytosol. amidase (EC 3.5.1.4), encoded by A670_RS10595.
- Acrylamide + H2O -> acrylate + Ammonium in the cytosol. amidase (EC 3.5.1.4), encoded by A670_RS10595.
- L-arginine + H2O -> L-citrulline + Ammonium in the cytosol. Arginine deiminase (EC 3.5.3.6), encoded by (A670_RS14565 or WP_000410844.1) or (WP_000410844.1 or A670_RS14565).
- L-arginine + H+ -> agmatinium(2+) + CO2 in the cytosol. arginine decarboxylase (EC 4.1.1.19), encoded by A670_RS15350 or A670_RS19185 or (WP_001278578.1 or WP_000978691.1).
- agmatinium(2+) + H2O -> Putrescine + Urea in the cytosol. agmatinase (EC 3.5.3.11), encoded by A670_RS19145 or WP_000105553.1.
- Putrescine + Spermidine <-> trimethylenediaminium + Homospermidine in the cytosol. Spermidine:putrescine 4-aminobutyltransferase, encoded by A670_RS24725 or WP_000197216.1 or A670_RS17910.
- 2 Putrescine <-> Homospermidine + Ammonium in the cytosol. Putrescine:putrescine 4-aminobutyltransferase (ammonia-forming), encoded by WP_000197216.1 or A670_RS24725 or A670_RS17910.
- 2-Oxoglutarate + Putrescine -> 4-Aminobutanal + L-glutamate in the cytosol. Putrescine Transaminase (EC 2.6.1.29), encoded by A670_RS13365 or WP_001576371.1.
- L-arginine <-> D-arginine in the cytosol. Arginine racemase, encoded by A670_RS23015 or A670_RS21030.
- L-arginine + Succinyl-CoA -> CoA + H+ + N2-Succinyl-L-arginine in the cytosol. Arginine succinyltransferase (EC 2.3.1.109), encoded by WP_001263889.1 or A670_RS16575.
- 2 H2O + 2 H+ + N2-Succinyl-L-arginine -> CO2 + 2 Ammonium + N2-Succinyl-L-ornithine in the cytosol. Succinylarginine dihydrolase (EC 2.6.1.69), encoded by (WP_000123932.1 or A670_RS16585) or (A670_RS14565 or WP_000410844.1).
- 2-Oxoglutarate + N2-Succinyl-L-ornithine -> L-glutamate + N2-Succinyl-L-glutamate 5-semialdehyde in the cytosol. Succinylornithine transaminase (EC 2.6.1.81), encoded by A670_RS16570.
- H2O + NAD+ + N2-Succinyl-L-glutamate 5-semialdehyde -> 2 H+ + NADH + N2-Succinyl-L-glutamate in the cytosol. Succinylglutamic semialdehyde dehydrogenase (EC 1.2.1.71), encoded by A670_RS16580.
- H2O + N2-Succinyl-L-glutamate -> L-glutamate + Succinate in the cytosol. Succinylglutamate desuccinylase (EC 3.5.1.96), encoded by (A670_RS16590 or WP_000368464.1) or (WP_000368464.1 or A670_RS16590).
- ATP + CO2 + Ammonium <-> ADP + Carbamoyl phosphate + 2 H+ in the cytosol. Carbamate kinase (EC 2.7.2.2), encoded by A670_RS08320 or WP_000855334.1 or WP_000428750.1 or A670_RS14560.
- N(2)-acetyl-L-ornithine + Carbamoyl phosphate -> N-Acetyl-L-citrulline + phosphate in the cytosol. N-acetylornithine carbamoyltransferase (EC 2.1.3.9), encoded by WP_001751803.1 or A670_RS19135 or A670_RS26420 or WP_000087326.1 or WP_000593035.1.
- creatinine + H2O + H+ <-> N-Methylhydantoin + Ammonium in the cytosol. Creatinine iminohydrolase, encoded by WP_001176284.1 or A670_RS10115.
- 1,5-Diaminopentane + H2O + O2 -> 5-Aminopentanal + Hydrogen peroxide + Ammonium in the cytosol. Diamine oxidase, encoded by WP_001094307.1.
- 2-Oxoglutarate + erythro-4-hydroxy-L-glutamate(1-) -> 4-hydroxy-2-oxoglutarate(2-) + L-glutamate in the cytosol. L-Erythro-4-Hydroxyglutamate:2-Oxoglutarate Aminotransferase (EC 2.6.1.1), encoded by A670_RS29005 or WP_000462653.1 or A670_RS24760.
- 4-hydroxy-2-oxoglutarate(2-) <-> glyoxylate + Pyruvate in the cytosol. 2-dehydro-3-deoxy-phosphogluconate aldolase (EC 4.1.2.14), encoded by ((A670_RS15740 or A670_RS25250 or A670_RS14470) and A670_RS15740) or (A670_RS15740 or A670_RS25250 or A670_RS14470).
- gamma-glutamyl-gamma-butyraldehyde + H2O + NADP+ <-> gamma-glutamyl-gamma aminobutyric acid + 2 H+ + NADPH in the cytosol. gamma-glutamyl-gamma aminobutyric acid dehydrogenase (EC 1.2.1.-), encoded by WP_000799940.1 or WP_001289141.1 or A670_RS18330.
- gamma-glutamyl-gamma-butyraldehyde + H2O + NAD+ <-> gamma-glutamyl-gamma aminobutyric acid + 2 H+ + NADH in the cytosol. Gamma-glutamyl-gamma aminobutyric acid dehydrogenase, NAD (EC 1.2.1.-), encoded by WP_001289141.1 or A670_RS18330 or WP_000799940.1.
- S-Adenosyl-L-methionine + [Myeline basic protein] L-arginine <-> S-Adenosyl-L-homocysteine + H+ + [Myeline basic protein] N(omega)-methyl-L-arginine in the cytosol. S-Adenosyl-L-methionine:[myelin-basic-protein]-arginine N-omega methyltransferase, encoded by WP_000095957.1.
- H2O + N-methylputrescinium(2+) + O2 -> 4-Methylaminobutanal + Hydrogen peroxide + Ammonium in the cytosol. N-Methylputrescine Hydrolase, encoded by WP_001094307.1.
- 5-Methylthioadenosine + H2O -> 5-Methylthio-D-ribose + Adenine in the cytosol. methylthioadenosine nucleosidase (EC 3.2.2.16), encoded by A670_RS07455 and A670_RS07455.
- NADP+ + L-proline <-> 1-Pyrroline-5-carboxylate + 2 H+ + NADPH in the cytosol. L-ProlineNADP+ 5-oxidoreductase (EC 1.5.1.2), encoded by WP_000412193.1 or A670_RS14950.
- NAD+ + L-proline -> 1-Pyrroline-5-carboxylate + 2 H+ + NADH in the cytosol. L-ProlineNAD+ 5-Oxidoreductase (EC 1.5.1.2, 1.5.99.8), encoded by A670_RS14950 or WP_000412193.1.
- FAD + L-proline -> 1-Pyrroline-5-carboxylate + FADH2 + H+ in the cytosol. Proline Dehydrogenase (EC 1.5.-.-, 1.5.99.8), encoded by A670_RS19480.
- trans-4-hydroxy-L-proline + FAD <-> L-1-Pyrroline-3-hydroxy-5-carboxylate + FADH2 + H+ in the cytosol. Proline dehydrogenase (trans-4-Hydroxy-L-proline) (EC 1.5.99.8), encoded by A670_RS19480.
- Glutathionylspermidine + H2O -> Reduced glutathione + Spermidine in the cytosol. Glutathionylspermidine amidase (EC 3.5.1.78), encoded by A670_RS07780.
- ATP + Reduced glutathione + Spermidine -> ADP + Glutathionylspermidine + H+ + phosphate in the cytosol. Glutathionylspermidine synthetase (EC 6.3.1.8), encoded by A670_RS07780 or WP_000442833.1.
- Acetyl-CoA + Spermidine -> N(1)-acetylspermidinium(2+) + CoA + H+ in the cytosol. Spermidine acetyltransferase (EC 2.3.1.57), encoded by WP_000199997.1 or A670_RS28125.
- Acetyl-CoA + Spermidine -> CoA + H+ + N(8)-acetylspermidinium(2+) in the cytosol. Spermidine acetyltransferase (N8) (EC 2.3.1.57, 2.6.1.29), encoded by A670_RS28125 or WP_000199997.1.

Genes: A670_RS15095, WP_001752161.1, A670_RS23790, A670_RS24850, WP_001068659.1, WP_001751803.1, A670_RS19135, A670_RS26420, WP_000087326.1, WP_000593035.1, 1192688.3.2674_7.peg, A670_RS0106530, A670_RS19145, WP_000105553.1, A670_RS17285, A670_RS17290, A670_RS10595, WP_000130175.1, A670_RS26415, A670_RS08675, A670_RS24790, A670_RS14565, WP_000410844.1, A670_RS15350, A670_RS19185, WP_001278578.1, WP_000978691.1, A670_RS23015, A670_RS21030, WP_001263889.1, A670_RS16575, A670_RS08320, WP_000855334.1, WP_000428750.1, A670_RS14560, WP_001176284.1, A670_RS10115, WP_001094307.1, A670_RS15740, A670_RS25250, A670_RS14470, A670_RS29005, WP_000462653.1, A670_RS24760, 1192688.3.3930.peg, WP_000799940.1, WP_001289141.1, A670_RS18330, 1192688.3.3929.peg, A670_RS07780, WP_000442833.1, WP_000095957.1, A670_RS07455, 1192688.3.2673.peg, WP_000412193.1, A670_RS14950, A670_RS19480, A670_RS24725, WP_000197216.1, A670_RS17910, A670_RS13365, WP_001576371.1, WP_000123932.1, A670_RS16585, A670_RS16590, WP_000368464.1, A670_RS16580, A670_RS16570, WP_000199997.1, A670_RS28125